1343.68 (emmamglass/ProbioticsAndWomensHealth): Lysine biosynthesis
Organism: Streptococcus vestibularis
11 reactions and 14 genes.
The model file names no subsystems; reactions are grouped by the subsystem or pathway that their identifiers have in BiGG, VMH, KEGG or MetaCyc, so a group may be only a fragment of its pathway.
The model names genes by KEGG entries, such as lacy:A4V08_35160. These are probably homologs, not this organism's own genes.

1. N-Succinyl-LL-2,6-diaminoheptanedioate amidohydrolase (rxn01973_c), EC 3.5.1.18
   N-Succinyl-L-2,6-diaminopimelate + H2O ⇌ Succinate + LL-2,6-Diaminopimelate  (cytosol)
   Genes: lacy:A4V08_35160 or stf:Ssal_01888 or stc:str1127

2. N6-Acetyl-LL-2,6-diaminoheptanedioate amidohydrolase (rxn01972_c), EC 3.5.1.47
   N-acetyl-LL-2,6-diaminopimelate + H2O ⇌ LL-2,6-Diaminopimelate + Acetate  (cytosol)
   Genes: stj:SALIVA_1906

3. LL-2,6-Diaminoheptanedioate 2-epimerase (rxn01974_c), EC 5.1.1.7
   LL-2,6-Diaminopimelate ⇌ meso-2,6-Diaminopimelate  (cytosol)

4. DAP-decarboxylase (rxn27788_c), EC 4.1.1.20
   meso-2,6-Diaminopimelate + H+ → CO2 + L-Lysine  (cytosol)
   Genes: stn:STND_0250

5. 2-Aminoadipic Aminotransferase (rxn17384_c), EC 2.6.1.39
   2-Oxoglutarate + L-2-Aminoadipate ⇌ 2-Oxoadipate + L-Glutamate  (cytosol)
   Genes: eac:EAL2_c09840 or has:Halsa_2304

6. Acetyl-L,L-diaminopimelate aminotransferase (rxn03086_c), EC 2.6.1.-
   N-acetyl-LL-2,6-diaminopimelate + 2-Oxoglutarate ⇌ L-2-Acetamido-6-oxopimelate + L-Glutamate  (cytosol)
   Genes: ste:STER_0045

7. N-Succinyl-L-2,6-Diaminoheptanedioate:2-Oxoglutarate Amino-Transferase (rxn03087_c), EC 2.6.1.17
   2-Oxoglutarate + N-Succinyl-L-2,6-diaminopimelate ⇌ N-Succinyl-L-2-amino-6-oxopimelate + L-Glutamate  (cytosol)
   Genes: stf:Ssal_01696

8. Succinyl-Coa:2,3,4,5-Tetrahydropyridine-2,6-Dicarboxylate N-Succinyltransferase (rxn03031_c), EC 2.3.1.117
   H2O + Succinyl-CoA + tetrahydrodipicolinate ⇌ N-Succinyl-L-2-amino-6-oxopimelate + CoA  (cytosol)
   Genes: stc:str1839

9. (S)-2,3,4,5-tetrahydropyridine-2,6-dicarboxylate:NAD(P)+ oxidoreductase (rxn27816_c), EC 1.3.1.26
   tetrahydrodipicolinate + NAD ⇌ Dihydrodipicolinate + NADH + H+  (cytosol)
   Genes: stf:Ssal_01774

10. (S)-2,3,4,5-tetrahydropyridine-2,6-dicarboxylate:NAD(P)+ oxidoreductase (rxn27815_c), EC 1.3.1.26
   NADP + tetrahydrodipicolinate ⇌ NADPH + H+ + Dihydrodipicolinate  (cytosol)
   Genes: stf:Ssal_01774

11. UDP-N-acetylmuramoyl-L-alanyl-D-glutamyl-meso-2,6-diaminopimeloyl-D-alanyl-D-alanine synthetase (rxn13914_c), EC 6.3.2.10, 6.3.2.15
   Ala-Ala + UDP-N-acetylmuramoyl-L-alanyl-D-gamma-glutamyl-meso-2-6-diaminopimelate + ATP ⇌ ADP + Phosphate + H+ + UDP-N-acetylmuramoyl-L-alanyl-D-glutamyl-6-carboxy-L-lysyl-D-alanyl- D-alanine  (cytosol)
   Genes: slac:SKTS_14590 or ssr:SALIVB_1675 or halk:CUU95_12670

Genes: lacy:A4V08_35160, stf:Ssal_01888, stc:str1127, eac:EAL2_c09840, has:Halsa_2304, ste:STER_0045, stf:Ssal_01774, stf:Ssal_01696, stj:SALIVA_1906, slac:SKTS_14590, ssr:SALIVB_1675, halk:CUU95_12670, stn:STND_0250, stc:str1839